Model Exported from COBRA Toolbox (hongzhonglu/yeast_GEM_multi_omics_analysis): Sphingolipid metabolism
Organism: Saccharomyces cerevisiae S288C
66 reactions and 4 genes.

1. dihydroceramidase (r_0340)
   lignoceric acid + sphinganine <=> ceramide-1 (C24) + H2O  (cytoplasm)
   Genes: YDC1 [YPL087W]
   Note: model.S(611,297) curated (PR #222)

2. dihydroceramidase (r_0341)
   cerotic acid + sphinganine <=> ceramide-1 (C26) + H2O  (cytoplasm)
   Genes: YDC1 [YPL087W]
   Note: model.S(611,298) curated (PR #222)

3. IPS phospholipase C (r_0596)
   H2O + mannosylinositol phosphorylceramide A (C24) => ceramide-1 (C24) + mannose-1D-myo-inositol 1-phosphate  (cytoplasm)
   Genes: ISC1 [YER019W]

4. IPS phospholipase C (r_0597)
   H2O + mannosylinositol phosphorylceramide A (C26) => ceramide-1 (C26) + mannose-1D-myo-inositol 1-phosphate  (cytoplasm)
   Genes: ISC1 [YER019W]

5. IPS phospholipase C (r_0598)
   H2O + mannosylinositol phosphorylceramide B' (C24) => ceramide-2' (C24) + mannose-1D-myo-inositol 1-phosphate  (cytoplasm)
   Genes: ISC1 [YER019W]

6. IPS phospholipase C (r_0599)
   H2O + mannosylinositol phosphorylceramide B' (C26) => ceramide-2' (C26) + mannose-1D-myo-inositol 1-phosphate  (cytoplasm)
   Genes: ISC1 [YER019W]

7. IPS phospholipase C (r_0600)
   H2O + mannosylinositol phosphorylceramide B (C24) => ceramide-2 (C24) + mannose-1D-myo-inositol 1-phosphate  (cytoplasm)
   Genes: ISC1 [YER019W]

8. IPS phospholipase C (r_0601)
   H2O + mannosylinositol phosphorylceramide B (C26) => ceramide-2 (C26) + mannose-1D-myo-inositol 1-phosphate  (cytoplasm)
   Genes: ISC1 [YER019W]

9. IPS phospholipase C (r_0602)
   H2O + mannosylinositol phosphorylceramide C (C24) => ceramide-3 (C24) + mannose-1D-myo-inositol 1-phosphate  (cytoplasm)
   Genes: ISC1 [YER019W]

10. IPS phospholipase C (r_0603)
   H2O + mannosylinositol phosphorylceramide C (C26) => ceramide-3 (C26) + mannose-1D-myo-inositol 1-phosphate  (cytoplasm)
   Genes: ISC1 [YER019W]

11. IPS phospholipase C (r_0604)
   H2O + mannosylinositol phosphorylceramide D (C24) => ceramide-4 (C24) + mannose-1D-myo-inositol 1-phosphate  (cytoplasm)
   Genes: ISC1 [YER019W]

12. IPS phospholipase C (r_0605)
   H2O + mannosylinositol phosphorylceramide D (C26) => ceramide-4 (C26) + mannose-1D-myo-inositol 1-phosphate  (cytoplasm)
   Genes: ISC1 [YER019W]

13. IPS phospholipase C (r_0606)
   H2O + inositol phosphomannosylinositol phosphoceramide A (C24) => ceramide-1 (C24) + mannose-(1D-myo-inositol 1-phosphate)2  (cytoplasm)
   Genes: ISC1 [YER019W]

14. IPS phospholipase C (r_0607)
   H2O + inositol phosphomannosylinositol phosphoceramide A (C26) => ceramide-1 (C26) + mannose-(1D-myo-inositol 1-phosphate)2  (cytoplasm)
   Genes: ISC1 [YER019W]

15. IPS phospholipase C (r_0608)
   H2O + inositol phosphomannosylinositol phosphoceramide B' (C24) => ceramide-2' (C24) + mannose-(1D-myo-inositol 1-phosphate)2  (cytoplasm)
   Genes: ISC1 [YER019W]

16. IPS phospholipase C (r_0609)
   H2O + inositol phosphomannosylinositol phosphoceramide B' (C26) => ceramide-2' (C26) + mannose-(1D-myo-inositol 1-phosphate)2  (cytoplasm)
   Genes: ISC1 [YER019W]

17. IPS phospholipase C (r_0610)
   H2O + inositol phosphomannosylinositol phosphoceramide B (C24) => ceramide-2 (C24) + mannose-(1D-myo-inositol 1-phosphate)2  (cytoplasm)
   Genes: ISC1 [YER019W]

18. IPS phospholipase C (r_0611)
   H2O + inositol phosphomannosylinositol phosphoceramide B (C26) => ceramide-2 (C26) + mannose-(1D-myo-inositol 1-phosphate)2  (cytoplasm)
   Genes: ISC1 [YER019W]

19. IPS phospholipase C (r_0612)
   H2O + inositol phosphomannosylinositol phosphoceramide C (C24) => ceramide-3 (C24) + mannose-(1D-myo-inositol 1-phosphate)2  (cytoplasm)
   Genes: ISC1 [YER019W]

20. IPS phospholipase C (r_0613)
   H2O + inositol phosphomannosylinositol phosphoceramide C (C26) => ceramide-3 (C26) + mannose-(1D-myo-inositol 1-phosphate)2  (cytoplasm)
   Genes: ISC1 [YER019W]

21. IPS phospholipase C (r_0614)
   H2O + inositol phosphomannosylinositol phosphoceramide D (C24) => ceramide-4 (C24) + mannose-(1D-myo-inositol 1-phosphate)2  (cytoplasm)
   Genes: ISC1 [YER019W]

22. IPS phospholipase C (r_0615)
   H2O + inositol phosphomannosylinositol phosphoceramide D (C26) => ceramide-4 (C26) + mannose-(1D-myo-inositol 1-phosphate)2  (cytoplasm)
   Genes: ISC1 [YER019W]

23. IPS phospholipase C (r_0616)
   H2O + inositol-P-ceramide A (C24) => 1D-myo-inositol 3-phosphate + ceramide-1 (C24) + 2 H+  (cytoplasm)
   Genes: ISC1 [YER019W]
   Note: model.S(606,481) curated (PR #222)

24. IPS phospholipase C (r_0617)
   H2O + inositol-P-ceramide A (C26) => 1D-myo-inositol 3-phosphate + ceramide-1 (C26) + 2 H+  (cytoplasm)
   Genes: ISC1 [YER019W]
   Note: model.S(606,482) curated (PR #222)

25. IPS phospholipase C (r_0618)
   H2O + inositol-P-ceramide B' (C24) => 1D-myo-inositol 3-phosphate + ceramide-2' (C24) + 2 H+  (cytoplasm)
   Genes: ISC1 [YER019W]
   Note: model.S(606,483) curated (PR #222)

26. IPS phospholipase C (r_0619)
   H2O + inositol-P-ceramide B' (C26) => 1D-myo-inositol 3-phosphate + ceramide-2' (C26) + 2 H+  (cytoplasm)
   Genes: ISC1 [YER019W]
   Note: model.S(606,484) curated (PR #222)

27. IPS phospholipase C (r_0620)
   H2O + inositol-P-ceramide B (C24) => 1D-myo-inositol 3-phosphate + ceramide-2 (C24) + 2 H+  (cytoplasm)
   Genes: ISC1 [YER019W]
   Note: model.S(606,485) curated (PR #222)

28. IPS phospholipase C (r_0621)
   H2O + inositol-P-ceramide B (C26) => 1D-myo-inositol 3-phosphate + ceramide-2 (C26) + 2 H+  (cytoplasm)
   Genes: ISC1 [YER019W]
   Note: model.S(606,486) curated (PR #222)

29. IPS phospholipase C (r_0622)
   H2O + inositol-P-ceramide C (C24) => 1D-myo-inositol 3-phosphate + ceramide-3 (C24) + 2 H+  (cytoplasm)
   Genes: ISC1 [YER019W]
   Note: model.S(606,487) curated (PR #222)

30. IPS phospholipase C (r_0623)
   H2O + inositol-P-ceramide C (C26) => 1D-myo-inositol 3-phosphate + ceramide-3 (C26) + 2 H+  (cytoplasm)
   Genes: ISC1 [YER019W]
   Note: model.S(606,488) curated (PR #222)

31. IPS phospholipase C (r_0624)
   H2O + inositol-P-ceramide D (C24) => 1D-myo-inositol 3-phosphate + ceramide-4 (C24) + 2 H+  (cytoplasm)
   Genes: ISC1 [YER019W]
   Note: model.S(606,489) curated (PR #222)

32. IPS phospholipase C (r_0625)
   H2O + inositol-P-ceramide D (C26) => 1D-myo-inositol 3-phosphate + ceramide-4 (C26) + 2 H+  (cytoplasm)
   Genes: ISC1 [YER019W]
   Note: model.S(606,490) curated (PR #222)

33. IPS phospholipase C (r_0626)
   H2O + mannosylinositol phosphorylceramide A (C24) => ceramide-1 (C24) + mannose-1D-myo-inositol 1-phosphate  (cytoplasm)
   Genes: ISC1 [YER019W]

34. IPS phospholipase C (r_0627)
   H2O + mannosylinositol phosphorylceramide A (C26) => ceramide-1 (C26) + mannose-1D-myo-inositol 1-phosphate  (cytoplasm)
   Genes: ISC1 [YER019W]

35. IPS phospholipase C (r_0628)
   H2O + mannosylinositol phosphorylceramide B' (C24) => ceramide-2' (C24) + mannose-1D-myo-inositol 1-phosphate  (cytoplasm)
   Genes: ISC1 [YER019W]

36. IPS phospholipase C (r_0629)
   H2O + mannosylinositol phosphorylceramide B' (C26) => ceramide-2' (C26) + mannose-1D-myo-inositol 1-phosphate  (cytoplasm)
   Genes: ISC1 [YER019W]

37. IPS phospholipase C (r_0630)
   H2O + mannosylinositol phosphorylceramide B (C24) => ceramide-2 (C24) + mannose-1D-myo-inositol 1-phosphate  (cytoplasm)
   Genes: ISC1 [YER019W]

38. IPS phospholipase C (r_0631)
   H2O + mannosylinositol phosphorylceramide B (C26) => ceramide-2 (C26) + mannose-1D-myo-inositol 1-phosphate  (cytoplasm)
   Genes: ISC1 [YER019W]

39. IPS phospholipase C (r_0632)
   H2O + mannosylinositol phosphorylceramide C (C24) => ceramide-3 (C24) + mannose-1D-myo-inositol 1-phosphate  (cytoplasm)
   Genes: ISC1 [YER019W]

40. IPS phospholipase C (r_0633)
   H2O + mannosylinositol phosphorylceramide C (C26) => ceramide-3 (C26) + mannose-1D-myo-inositol 1-phosphate  (cytoplasm)
   Genes: ISC1 [YER019W]

41. IPS phospholipase C (r_0634)
   H2O + mannosylinositol phosphorylceramide D (C24) => ceramide-4 (C24) + mannose-1D-myo-inositol 1-phosphate  (cytoplasm)
   Genes: ISC1 [YER019W]

42. IPS phospholipase C (r_0635)
   H2O + mannosylinositol phosphorylceramide D (C26) => ceramide-4 (C26) + mannose-1D-myo-inositol 1-phosphate  (cytoplasm)
   Genes: ISC1 [YER019W]

43. IPS phospholipase C (r_0636)
   H2O + inositol phosphomannosylinositol phosphoceramide A (C24) => ceramide-1 (C24) + mannose-(1D-myo-inositol 1-phosphate)2  (cytoplasm)
   Genes: ISC1 [YER019W]

44. IPS phospholipase C (r_0637)
   H2O + inositol phosphomannosylinositol phosphoceramide A (C26) => ceramide-1 (C26) + mannose-(1D-myo-inositol 1-phosphate)2  (cytoplasm)
   Genes: ISC1 [YER019W]

45. IPS phospholipase C (r_0638)
   H2O + inositol phosphomannosylinositol phosphoceramide B' (C24) => ceramide-2' (C24) + mannose-(1D-myo-inositol 1-phosphate)2  (cytoplasm)
   Genes: ISC1 [YER019W]

46. IPS phospholipase C (r_0639)
   H2O + inositol phosphomannosylinositol phosphoceramide B' (C26) => ceramide-2' (C26) + mannose-(1D-myo-inositol 1-phosphate)2  (cytoplasm)
   Genes: ISC1 [YER019W]

47. IPS phospholipase C (r_0640)
   H2O + inositol phosphomannosylinositol phosphoceramide B (C24) => ceramide-2 (C24) + mannose-(1D-myo-inositol 1-phosphate)2  (cytoplasm)
   Genes: ISC1 [YER019W]

48. IPS phospholipase C (r_0641)
   H2O + inositol phosphomannosylinositol phosphoceramide B (C26) => ceramide-2 (C26) + mannose-(1D-myo-inositol 1-phosphate)2  (cytoplasm)
   Genes: ISC1 [YER019W]

49. IPS phospholipase C (r_0642)
   H2O + inositol phosphomannosylinositol phosphoceramide C (C24) => ceramide-3 (C24) + mannose-(1D-myo-inositol 1-phosphate)2  (cytoplasm)
   Genes: ISC1 [YER019W]

50. IPS phospholipase C (r_0643)
   H2O + inositol phosphomannosylinositol phosphoceramide C (C26) => ceramide-3 (C26) + mannose-(1D-myo-inositol 1-phosphate)2  (cytoplasm)
   Genes: ISC1 [YER019W]

51. IPS phospholipase C (r_0644)
   H2O + inositol phosphomannosylinositol phosphoceramide D (C24) => ceramide-4 (C24) + mannose-(1D-myo-inositol 1-phosphate)2  (cytoplasm)
   Genes: ISC1 [YER019W]

52. IPS phospholipase C (r_0645)
   H2O + inositol phosphomannosylinositol phosphoceramide D (C26) => ceramide-4 (C26) + mannose-(1D-myo-inositol 1-phosphate)2  (cytoplasm)
   Genes: ISC1 [YER019W]

53. IPS phospholipase C (r_0646)
   H2O + inositol-P-ceramide A (C24) => 1D-myo-inositol 1-phosphate + ceramide-1 (C24) + 2 H+  (cytoplasm)
   Genes: ISC1 [YER019W]
   Note: model.S(602,511) curated (PR #222)

54. IPS phospholipase C (r_0647)
   H2O + inositol-P-ceramide A (C26) => 1D-myo-inositol 1-phosphate + ceramide-1 (C26) + 2 H+  (cytoplasm)
   Genes: ISC1 [YER019W]
   Note: model.S(602,512) curated (PR #222)

55. IPS phospholipase C (r_0648)
   H2O + inositol-P-ceramide B' (C24) => 1D-myo-inositol 1-phosphate + ceramide-2' (C24) + 2 H+  (cytoplasm)
   Genes: ISC1 [YER019W]
   Note: model.S(602,513) curated (PR #222)

56. IPS phospholipase C (r_0649)
   H2O + inositol-P-ceramide B' (C26) => 1D-myo-inositol 1-phosphate + ceramide-2' (C26) + 2 H+  (cytoplasm)
   Genes: ISC1 [YER019W]
   Note: model.S(602,514) curated (PR #222)

57. IPS phospholipase C (r_0650)
   H2O + inositol-P-ceramide B (C24) => 1D-myo-inositol 1-phosphate + ceramide-2 (C24) + 2 H+  (cytoplasm)
   Genes: ISC1 [YER019W]
   Note: model.S(602,515) curated (PR #222)

58. IPS phospholipase C (r_0651)
   H2O + inositol-P-ceramide B (C26) => 1D-myo-inositol 1-phosphate + ceramide-2 (C26) + 2 H+  (cytoplasm)
   Genes: ISC1 [YER019W]
   Note: model.S(602,516) curated (PR #222)

59. IPS phospholipase C (r_0652)
   H2O + inositol-P-ceramide C (C24) => 1D-myo-inositol 1-phosphate + ceramide-3 (C24) + 2 H+  (cytoplasm)
   Genes: ISC1 [YER019W]
   Note: model.S(602,517) curated (PR #222)

60. IPS phospholipase C (r_0653)
   H2O + inositol-P-ceramide C (C26) => 1D-myo-inositol 1-phosphate + ceramide-3 (C26) + 2 H+  (cytoplasm)
   Genes: ISC1 [YER019W]
   Note: model.S(602,518) curated (PR #222)

61. IPS phospholipase C (r_0654)
   H2O + inositol-P-ceramide D (C24) => 1D-myo-inositol 1-phosphate + ceramide-4 (C24) + 2 H+  (cytoplasm)
   Genes: ISC1 [YER019W]
   Note: model.S(602,519) curated (PR #222)

62. IPS phospholipase C (r_0655)
   H2O + inositol-P-ceramide D (C26) => 1D-myo-inositol 1-phosphate + ceramide-4 (C26) + 2 H+  (cytoplasm)
   Genes: ISC1 [YER019W]
   Note: model.S(602,520) curated (PR #222)

63. Phytosphingosine phosphate lyase (r_0921)
   phytosphingosine 1-phosphate => 2-hydroxyhexadecanal + O-phosphoethanolamine  (cytoplasm)
   Genes: DPL1 [YDR294C]

64. sphinganine phosphate lyase (r_1003)
   sphinganine 1-phosphate => hexadecanal + O-phosphoethanolamine  (cytoplasm)
   Genes: DPL1 [YDR294C]

65. 2-Propyn-1-al:NAD+ oxidoreductase (r_4295)
   H2O + NAD + 2-Propynal <=> 2 H+ + NADH + Propynoate  (cytoplasm)
   Genes: HFD1 [YMR110C]
   Note: added after new annotation (PR #142)

66. 3alpha,7alpha-Dihydroxy-5beta-cholestan-26-al:NAD+ oxidoreductase (r_4300)
   H2O + NAD + 3alpha,7alpha-Dihydroxy-5beta-cholestan-26-al <=> 2 H+ + NADH + 3alpha,7alpha-Dihydroxy-5beta-cholestanate  (cytoplasm)
   Genes: HFD1 [YMR110C]
   Note: added after new annotation (PR #142)